Roseburia intestinalis L1 82 (maitevs/proyecto_redes): Cell Envelope Biosynthesis
Organism: Roseburia intestinalis
44 reactions and 29 genes.
The model file names no subsystems; reactions are grouped by the subsystem or pathway that their identifiers have in BiGG, VMH, KEGG or MetaCyc, so a group may be only a fragment of its pathway.

reaction | equation | compartment | EC | gene rule | PMID
UDPGALM: UDPgalactopyranose mutase | UDP-D-galactose(2-) => UDP-D-galacto-1,4-furanose | cytosol | 5.4.99.9 | 536231_5_peg_709 | -
3OAR40: 3-oxoacyl-[acyl-carrier-protein] reductase (n-C4:0) | Acetoacetyl-ACP + H+ + NADPH <=> (R)-3-hydroxybutanoyl-ACP + NADP+ | cytosol | 1.1.1.100 | 536231_5_peg_154 or 536231_5_peg_2443 or 536231_5_peg_3499 | -
3HAD40: 3-hydroxyacyl-[acyl-carrier-protein] dehydratase (n-C4:0) | (R)-3-hydroxybutanoyl-ACP => But-2-enoyl-ACP + H2O | cytosol | 4.2.1.58 | 536231_5_peg_152 | -
3OAS100: 3-oxoacyl-[acyl-carrier-protein] synthase (n-C10:0) | H+ + Malonyl-[acyl-carrier protein] + Octanoyl-ACP (n-C8:0ACP) => 3-oxodecanoyl-ACP + Acyl carrier protein + CO2 | cytosol | 2.3.1.86 | 536231_5_peg_150 and 536231_5_peg_153 | -
3OAR100: 3-oxoacyl-[acyl-carrier-protein] reductase (n-C10:0) | 3-oxodecanoyl-ACP + H+ + NADPH <=> (R)-3-hydroxydecanoyl-ACP + NADP+ | cytosol | 1.1.1.100, 2.3.1.-, 2.3.1.85 | 536231_5_peg_154 or 536231_5_peg_2443 or 536231_5_peg_3499 | -
3HAD100: 3-hydroxyacyl-[acyl-carrier-protein] dehydratase (n-C10:0) | (R)-3-hydroxydecanoyl-ACP => H2O + (2E)-decenoyl-ACP | cytosol | 2.3.1.-, 2.3.1.85, 2.3.1.86 | 536231_5_peg_152 | -
3OAS120: 3-oxoacyl-[acyl-carrier-protein] synthase (n-C12:0) | Decanoyl-ACP (n-C10:0ACP) + H+ + Malonyl-[acyl-carrier protein] => 3-oxododecanoyl-ACP + Acyl carrier protein + CO2 | cytosol | 2.3.1.86 | 536231_5_peg_150 and 536231_5_peg_153 | -
3OAR120: 3-oxoacyl-[acyl-carrier-protein] reductase (n-C12:0) | 3-oxododecanoyl-ACP + H+ + NADPH <=> R-3-Hydroxydodecanoyl-ACP + NADP+ | cytosol | 1.1.1.100, 2.3.1.-, 2.3.1.85 | 536231_5_peg_154 or 536231_5_peg_2443 or 536231_5_peg_3499 | -
3HAD120: 3-hydroxyacyl-[acyl-carrier-protein] dehydratase (n-C12:0) | R-3-Hydroxydodecanoyl-ACP => H2O + (2E)-dodecenoyl-ACP | cytosol | 2.3.1.-, 2.3.1.85, 2.3.1.86 | 536231_5_peg_152 | -
3OAS140: 3-oxoacyl-[acyl-carrier-protein] synthase (n-C14:0) | Dodecanoyl-ACP (n-C12:0ACP) + H+ + Malonyl-[acyl-carrier protein] => 3-oxotetradecanoyl-ACP + Acyl carrier protein + CO2 | cytosol | 2.3.1.86 | 536231_5_peg_150 and 536231_5_peg_153 | -
3OAR140: 3-oxoacyl-[acyl-carrier-protein] reductase (n-C14:0) | 3-oxotetradecanoyl-ACP + H+ + NADPH <=> (R)-3-hydroxytetradecanoyl-ACP + NADP+ | cytosol | 1.1.1.100, 2.3.1.-, 2.3.1.85 | 536231_5_peg_154 or 536231_5_peg_2443 or 536231_5_peg_3499 | -
3HAD140: 3-hydroxyacyl-[acyl-carrier-protein] dehydratase (n-C14:0) | (R)-3-hydroxytetradecanoyl-ACP => H2O + (2E)-tetradecenoyl-ACP | cytosol | 2.3.1.-, 2.3.1.85, 2.3.1.86 | 536231_5_peg_152 | -
3OAS160: 3-oxoacyl-[acyl-carrier-protein] synthase (n-C16:0) | H+ + Malonyl-[acyl-carrier protein] + Myristoyl-ACP (n-C14:0ACP) => 3-oxohexadecanoyl-ACP + Acyl carrier protein + CO2 | cytosol | 2.3.1.86 | 536231_5_peg_150 and 536231_5_peg_153 | -
3OAR160: 3-oxoacyl-[acyl-carrier-protein] reductase (n-C16:0) | 3-oxohexadecanoyl-ACP + H+ + NADPH <=> (R)-3-hydroxypalmitoyl-ACP + NADP+ | cytosol | 1.1.1.100, 2.3.1.-, 2.3.1.85 | 536231_5_peg_154 or 536231_5_peg_2443 or 536231_5_peg_3499 | -
3HAD160: 3-hydroxyacyl-[acyl-carrier-protein] dehydratase (n-C16:0) | (R)-3-hydroxypalmitoyl-ACP => H2O + (2E)-hexadecenoyl-ACP | cytosol | 2.3.1.-, 2.3.1.85, 2.3.1.86 | 536231_5_peg_152 | -
3OAS180: 3-oxoacyl-[acyl-carrier-protein] synthase (n-C18:0) | H+ + Malonyl-[acyl-carrier protein] + Palmitoyl-ACP (n-C16:0ACP) => 3-oxostearoyl-ACP + Acyl carrier protein + CO2 | cytosol | 2.3.1.41 | 536231_5_peg_150 and 536231_5_peg_153 | -
3OAR180: 3-oxoacyl-[acyl-carrier-protein] reductase (n-C18:0) | 3-oxostearoyl-ACP + H+ + NADPH <=> 3-hydroxyoctodecanoyl-ACP + NADP+ | cytosol | 1.1.1.100 | 536231_5_peg_154 or 536231_5_peg_2443 or 536231_5_peg_3499 | -
3HAD180: 3-hydroxyacyl-[acyl-carrier-protein] dehydratase (n-C18:0) | 3-hydroxyoctodecanoyl-ACP => H2O + (2E)-octadecenoyl-ACP | cytosol | 2.3.1.-, 4.2.1.-, 4.2.1.61 | 536231_5_peg_152 | -
3OAS60: 3-oxoacyl-[acyl-carrier-protein] synthase (n-C6:0) | Butyryl-ACP (n-C4:0ACP) + H+ + Malonyl-[acyl-carrier protein] => 3-oxohexanoyl-ACP + Acyl carrier protein + CO2 | cytosol | 2.3.1.86 | 536231_5_peg_150 and 536231_5_peg_153 | -
3OAR60: 3-oxoacyl-[acyl-carrier-protein] reductase (n-C6:0) | 3-oxohexanoyl-ACP + H+ + NADPH <=> R-3-Hydroxyhexanoyl-ACP + NADP+ | cytosol | 1.1.1.100, 2.3.1.-, 2.3.1.85 | 536231_5_peg_154 or 536231_5_peg_2443 or 536231_5_peg_3499 | -
3HAD60: 3-hydroxyacyl-[acyl-carrier-protein] dehydratase (n-C6:0) | R-3-Hydroxyhexanoyl-ACP => H2O + (2E)-Hexenoyl-ACP | cytosol | 2.3.1.-, 2.3.1.85, 2.3.1.86 | 536231_5_peg_152 | -
3OAS80: 3-oxoacyl-[acyl-carrier-protein] synthase (n-C8:0) | H+ + Hexanoyl-ACP (n-C6:0ACP) + Malonyl-[acyl-carrier protein] => 3-oxooctanoyl-ACP + Acyl carrier protein + CO2 | cytosol | 2.3.1.86 | 536231_5_peg_150 and 536231_5_peg_153 | -
3OAR80: 3-oxoacyl-[acyl-carrier-protein] reductase (n-C8:0) | 3-oxooctanoyl-ACP + H+ + NADPH <=> (R)-3-hydroxyoctanoyl-ACP + NADP+ | cytosol | 1.1.1.100, 2.3.1.-, 2.3.1.85 | 536231_5_peg_154 or 536231_5_peg_2443 or 536231_5_peg_3499 | -
3HAD80: 3-hydroxyacyl-[acyl-carrier-protein] dehydratase (n-C8:0) | (R)-3-hydroxyoctanoyl-ACP => H2O + (2E)-octenoyl-ACP | cytosol | 2.3.1.-, 2.3.1.85, 2.3.1.86 | 536231_5_peg_152 | -
G1PACT: Glucosamine-1-phosphate N-acetyltransferase | Acetyl-CoA + D-Glucosamine 1-phosphate => N-Acetyl-D-glucosamine 1-phosphate + CoA + H+ | cytosol | 2.3.1.157, 2.3.1.4 | 536231_5_3226_4_5_peg | -
UAGDP: UDP-N-Acetylglucosamine Diphosphorylase | N-Acetyl-D-glucosamine 1-phosphate + H+ + UTP => Diphosphate + UDP-N-acetyl-alpha-D-glucosamine(2-) | cytosol | 2.7.7.23 | 536231_5_1009_5_peg or 536231_5_3226_4_5_peg | -
UAG2E: UDP-N-acetylglucosamine 2-epimerase | UDP-N-acetyl-alpha-D-glucosamine(2-) <=> UDP-N-acetyl-D-mannosamine | cytosol | 5.1.3.14 | - | -
ACGAMT: UDP-N-acetylglucosamine:undecaprenylphosphate N-acetylglucosamine -1-phosphate transferase | UDP-N-acetyl-alpha-D-glucosamine(2-) + Undecaprenyl phosphate => UMP + Undecaprenyl diphospho-N-acetyl-glucosamine | cytosol | - | - | -
UAGPT3: UDP-N-acetylglucosamine-N-acetylmuramyl-(pentapeptide)pyrophosphoryl-undecaprenol N-acetylglucosamine transferase | UDP-N-acetyl-alpha-D-glucosamine(2-) + Undecaprenyl-diphospho-N-acetylmuramoyl-L-alanyl-D-glutamyl-meso-2,6-diaminopimeloyl-D-alanyl-D-alanine => H+ + Undecaprenyl-diphospho-N-acetylmuramoyl-(N-acetylglucosamine)-L-ala-D-glu-meso-2,6-diaminopimeloyl-D-ala-D-ala + UDP | cytosol | 2.4.1.227 | 536231_5_peg_211 | -
GF6PTA: Glutamine-Fructose-6-Phosphate Transaminase | D-Fructose 6-phosphate + L-glutamine => D-Glucosamine 6-phosphate + L-glutamate | cytosol | 2.6.1.16 | 536231_5_386_peg | -
PGAMT: Phosphoglucosamine mutase | D-Glucosamine 1-phosphate <=> D-Glucosamine 6-phosphate | cytosol | 5.4.2.10 | 536231_5_1399_3_peg | -
GLUR: Glutamate racemase | D-Glutamate <=> L-glutamate | cytosol | 5.1.1.3 | - | -
MAN1PT2: Mannose-1-Phosphate Guanylyltransferase (GDP) | GDP + H+ + D-Mannose 1-phosphate => GDP-alpha-D-mannose(2-) + phosphate | cytosol | 2.7.7.22 | 536231_5_peg_538 | -
UAPGR: UDP-N-acetylenolpyruvoylglucosamine reductase | H+ + NADPH + UDP-N-acetyl-3-O-(1-carboxyvinyl)-D-glucosamine => NADP+ + UDP-N-acetylmuramate | cytosol | 1.3.1.98 | 536231_5_peg_93 | -
UAMAS: UDP-N-acetylmuramoyl-L-alanine synthetase | L-alanine + ATP-energy + UDP-N-acetylmuramate => ADP + H+ + phosphate + UDP-N-acetylmuramoyl-L-alanine | cytosol | 6.3.2.8 | 536231_5_peg_1005 | -
UAMAGS: UDP-N-acetylmuramoyl-L-alanyl-D-glutamate synthetase | ATP-energy + D-Glutamate + UDP-N-acetylmuramoyl-L-alanine => ADP + H+ + phosphate + UDP-N-acetylmuramoyl-L-alanyl-D-glutamate | cytosol | 6.3.2.9 | 536231_5_peg_523 and 536231_5_peg_894 | -
UAAGDS: UDP-N-acetylmuramoyl-L-alanyl-D-glutamyl-meso-2,6-diaminopimelate synthetase | Meso-2,6-Diaminoheptanedioate + ATP-energy + UDP-N-acetylmuramoyl-L-alanyl-D-glutamate => ADP + H+ + phosphate + UDP-N-acetylmuramoyl-L-alanyl-D-gamma-glutamyl-meso-2,6-diaminopimelate | cytosol | 6.3.2.13 | 536231_5_peg_2528 or 536231_5_peg_3580 | -
UGMDDS: UDP-N-acetylmuramoyl-L-alanyl-D-glutamyl-meso-2,6-diaminopimeloyl-D-alanyl-D-alanine synthetase | D-Alanyl-D-alanine + ATP-energy + UDP-N-acetylmuramoyl-L-alanyl-D-gamma-glutamyl-meso-2,6-diaminopimelate => ADP + H+ + phosphate + UDP-N-acetylmuramoyl-L-alanyl-D-glutamyl-meso-2,6-diaminopimeloyl-D-alanyl-D-alanine | cytosol | 6.3.2.10 | 536231_5_peg_1115 | -
PAPPT3: Phospho-N-acetylmuramoyl-pentapeptide-transferase (meso-2,6-diaminopimelate) | Undecaprenyl phosphate + UDP-N-acetylmuramoyl-L-alanyl-D-glutamyl-meso-2,6-diaminopimeloyl-D-alanyl-D-alanine => Undecaprenyl-diphospho-N-acetylmuramoyl-L-alanyl-D-glutamyl-meso-2,6-diaminopimeloyl-D-alanyl-D-alanine + UMP | cytosol | 2.7.8.13 | 536231_5_peg_895 | -
UDCPDP: Undecaprenyl-diphosphatase | H2O + Undecaprenyl diphosphate => H+ + phosphate + Undecaprenyl phosphate | cytosol | - | 536231_5_peg_3739 or 536231_5_peg_852 | -
G1PTT: Glucose-1-Phosphate Thymidylyltransferase | DTTP + D-Glucose 1-phosphate + H+ => DTDP-glucose(2-) + Diphosphate | cytosol | 2.7.7.24 | 536231_5_peg_1394 | -
TDPGDH: DTDPglucose 4, 6-Dehydratase | DTDP-glucose(2-) => DTDP-4-dehydro-6-deoxy-alpha-D-glucose(2-) + H2O | cytosol | 4.2.1.46 | 536231_5_peg_1361 or 536231_5_peg_1395 | -
TDPDRE: DTDP-4-Dehydrorhamnose 3, 5-Epimerase | DTDP-4-dehydro-6-deoxy-alpha-D-glucose(2-) => DTDP-4-dehydro-6-deoxy-L-mannose(2-) | cytosol | 5.1.3.13 | 536231_5_peg_1393 or 536231_5_peg_593 | -
MI1PP: Myo-Inositol 1-Phosphatase | H2O + 1D-myo-inositol 1-phosphate(2-) => Myo-inositol + phosphate | cytosol | 3.1.3.25 | 536231_5_peg_2831 | -

Genes: 536231_5_peg_709, 536231_5_peg_152, 536231_5_peg_154, 536231_5_peg_2443, 536231_5_peg_3499, 536231_5_peg_150, 536231_5_peg_153, 536231_5_3226_4_5_peg, 536231_5_386_peg, 536231_5_peg_538, 536231_5_peg_895, 536231_5_1399_3_peg, 536231_5_peg_2528, 536231_5_peg_3580, 536231_5_1009_5_peg, 536231_5_peg_211, 536231_5_peg_523, 536231_5_peg_894, 536231_5_peg_1005, 536231_5_peg_93, 536231_5_peg_3739, 536231_5_peg_852, 536231_5_peg_1115, 536231_5_peg_1394, 536231_5_peg_2831, 536231_5_peg_1393, 536231_5_peg_593, 536231_5_peg_1361, 536231_5_peg_1395